AGORA 1.03 Bacteroides sp. D2: Aminosugar metabolism
Organism: Bacteroides sp. D2
14 reactions and 37 genes.

reaction | equation | compartment | EC | gene rule | PMID
Hexosaminidase | N,N-diacetylchitobiose + H2O <-> 2 N-acetyl-D-glucosamine | cytosol | 3.2.1.52 | 556259.3.peg.1206 or 556259.3.peg.1647 or 556259.3.peg.2103 or 556259.3.peg.2592 or 556259.3.peg.3026 or 556259.3.peg.3265 or (556259.3.peg.3716 and 556259.3.peg.3717) or (556259.3.peg.392 and 556259.3.peg.393) or 556259.3.peg.3971 or 556259.3.peg.4792 or 556259.3.peg.4854 or 556259.3.peg.5047 | -
N-Acetylglucosamine 2-Epimerase | N-acetyl-D-glucosamine <-> N-acetyl-D-mannosamine | cytosol | 5.1.3.8 | 556259.3.peg.1962 or 556259.3.peg.397 or 556259.3.peg.415 | -
UDP-N-acetyl-D-glucosamine 2-epimerase (Hydrolysis) | H2O + UDP-N-acetyl-alpha-D-glucosamine(2-) <-> N-acetyl-D-mannosamine + H+ + UDP | cytosol | 3.2.1.183, 5.1.3.14, 5.1.3.7 | 556259.3.peg.238 | -
N-Acetylglucosamine Kinase | N-acetyl-D-glucosamine + ATP -> N-acetyl-D-glucosamine 6-phosphate(2-) + ADP + H+ | cytosol | 2.7.1.59 | - | -
N-Acetylglucosamine-6-Phosphate Deacetylase | N-acetyl-D-glucosamine 6-phosphate(2-) + H2O -> acetate + D-Glucosamine 6-phosphate | cytosol | 3.5.1.25 | 556259.3.peg.2681 or (556259.3.peg.4490 and 556259.3.peg.4491) | -
Glucosamine-6-Phosphate Deaminase | D-Glucosamine 6-phosphate + H2O -> D-Fructose 6-phosphate + Ammonium | cytosol | 3.5.99.6 | 556259.3.peg.1394 or 556259.3.peg.2682 or 556259.3.peg.617 | -
Glutamine-Fructose-6-Phosphate Transaminase | D-Fructose 6-phosphate + L-glutamine -> D-Glucosamine 6-phosphate + L-glutamate(1-) | cytosol | 2.6.1.16 | 556259.3.peg.4173 | -
CDPglucose 4,6-hydro-lyase | CDPglucose -> CDP-4-dehydro-6-deoxy-D-glucose + H2O | cytosol | - | 556259.3.peg.3579 or 556259.3.peg.879 | -
UDP-N-Acetylglucosamine Diphosphorylase | N-Acetyl-D-glucosamine 1-phosphate + H+ + UTP -> Diphosphate + UDP-N-acetyl-alpha-D-glucosamine(2-) | cytosol | 2.7.7.23 | 556259.3.peg.5063 | -
UDP-N-acetylglucosamine 2-epimerase | UDP-N-acetyl-alpha-D-glucosamine(2-) <-> UDP-N-acetyl-D-mannosamine | cytosol | 5.1.3.14 | 556259.3.peg.238 | -
beta-1,4-N-acetylmannosaminyltransferase | UDP-N-acetyl-D-mannosamine + Undecaprenyl diphospho N-acetyl-glucosamine <-> N-Acetyl-beta-D-mannosaminyl-1,4-N-acetyl-D- glucosaminyldiphosphoundecaprenol + H+ + UDP | cytosol | - | 556259.3.peg.453 or 556259.3.peg.863 | -
UDP-N-Acetylglucosamine 4-Epimerase | UDP-N-acetyl-alpha-D-glucosamine(2-) <-> UDP-N-acetyl-D-galactosamine(2-) | cytosol | 5.1.3.2, 5.1.3.7 | 556259.3.peg.283 or 556259.3.peg.4349 or 556259.3.peg.4377 or 556259.3.peg.878 | -
UDP-N-acetylglucosamine acyltransferase | (R)-3-Hydroxytetradecanoyl-[acyl-carrier protein] + UDP-N-acetyl-alpha-D-glucosamine(2-) <-> acyl carrier protein + UDP-3-O-(3-hydroxytetradecanoyl)-N-acetylglucosamine | cytosol | 2.3.1.129 | 556259.3.peg.1301 or 556259.3.peg.2957 | -
UDP-N-acetylglucosamine 1-carboxyvinyltransferase (EC 2.5.1.7) | Phosphoenolpyruvate + UDP-N-acetyl-alpha-D-glucosamine(2-) <-> phosphate + UDP-N-acetyl-3-O-(1-carboxyvinyl)-D-glucosamine | cytosol | 2.5.1.7 | 556259.3.peg.3687 | -

Genes: 556259.3.peg.1962, 556259.3.peg.397, 556259.3.peg.415, 556259.3.peg.2681, 556259.3.peg.4490, 556259.3.peg.4491, 556259.3.peg.1206, 556259.3.peg.1647, 556259.3.peg.2103, 556259.3.peg.2592, 556259.3.peg.3026, 556259.3.peg.3265, 556259.3.peg.3716, 556259.3.peg.3717, 556259.3.peg.392, 556259.3.peg.393, 556259.3.peg.3971, 556259.3.peg.4792, 556259.3.peg.4854, 556259.3.peg.5047, 556259.3.peg.3579, 556259.3.peg.879, 556259.3.peg.1394, 556259.3.peg.2682, 556259.3.peg.617, 556259.3.peg.4173, 556259.3.peg.453, 556259.3.peg.863, 556259.3.peg.238, 556259.3.peg.283, 556259.3.peg.4349, 556259.3.peg.4377, 556259.3.peg.878, 556259.3.peg.1301, 556259.3.peg.2957, 556259.3.peg.3687, 556259.3.peg.5063